AGORA 1.03 Bifidobacterium breve UCC2003 (NCIMB8807): Plant polysaccharide degradation
Organism: Bifidobacterium breve UCC2003 (NCIMB8807)
9 reactions and 3 genes.

- 29 H2O + Chicory inulin, 30 monosaccharide units (29 fru, 1 glc) on average → 29 D-Fructose + D-glucose in the cytosol. Inulin degradation by beta-2->1-fructanase, no gene assigned.
- 2 H2O + Kestose (2 fru, 1 glc inulin-type fructo-oligosaccharide) → 2 D-Fructose + D-glucose in the extracellular space. Beta-2-1 fructan degradation, extracellular, no gene assigned.
- 4 H2O + Kestopentaose (4 fru, 1 glc inulin-type fructo-oligosaccharide) → 4 D-Fructose + D-glucose in the extracellular space. Beta-2-1 fructan degradation, extracellular, no gene assigned.
- 3 H2O + Kestotetraose (3 fru, 1 glc inulin-type fructo-oligosaccharide) → 3 D-Fructose + D-glucose in the extracellular space. Beta-2-1 fructan degradation, extracellular, no gene assigned.
- H2O + mannotriose (beta-1,4) ⇌ D-Galactose + Melibiose in the cytosol. Alpha-galactosidase (EC 3.2.1.22), encoded by 326426.7.peg.2029.
- H2O + Stachyose ⇌ D-Galactose + Raffinose in the cytosol. a-galactosidase (stachyose), encoded by 326426.7.peg.2029.
- H2O + Raffinose → D-Galactose + Sucrose in the cytosol. Raffinose galactohydrolase (EC 3.2.1, 3.2.1.22), encoded by 326426.7.peg.2029.
- H2O + Sucrose → D-Fructose + D-glucose in the cytosol. sucrose hydrolyzing enzyme (EC 2.4.1.10, 2.4.1.4, 2.4.1.9), encoded by 326426.7.peg.620 or 326426.7.peg.2014.
- H2O + Melibiose → D-Galactose + D-glucose in the cytosol. a-galactosidase (melibiose) (EC 3.2.1.22), encoded by 326426.7.peg.2029.